One subsystem of AGORA2 Bacillus atrophaeus C89, a genome-scale metabolic model of Bacillus atrophaeus C89, version 2.01: 145 reactions and 30 genes (part 2 of 2).

- 12-methyl-tridecanoyl-ACP + proton + Malonyl-[acyl-carrier protein] -> 14-methyl-3-oxo-pentadecanoyl-ACP + acyl carrier protein + Carbon dioxide in the cytosol. 12-methyl-tridecanoyl-ACPmalonyl-[acyl-carrier-protein] C-acyltransferase (decarboxylating) (EC 2.3.1.41), encoded by (UY9_RS13045 or UY9_RS12505) and (UY9_RS16860 or UY9_RS12500).
- 14-methyl-3-oxo-pentadecanoyl-ACP + proton + Nicotinamide adenine dinucleotide phosphate - reduced <-> 14-methyl-3-hydroxy-pentadecanoyl-ACP + Nicotinamide adenine dinucleotide phosphate in the cytosol. 14-methyl-3-oxo-pentadecanoyl-ACPNADP+ oxidoreductase (EC 1.1.1.100), encoded by UY9_RS06720 or UY9_RS16850 or UY9_RS04965 or UY9_RS00815 or UY9_RS19695.
- 12-methyl-trans-tridec-2-enoyl-ACP + proton + Nicotinamide adenine dinucleotide - reduced -> 12-methyl-tridecanoyl-ACP + Nicotinamide adenine dinucleotide in the cytosol. 12-methyl-trans-tridec-2-enoyl-ACPNAD+ oxidoreductase (A-specific) (EC 1.3.1.9), encoded by UY9_RS12300.
- proton + Nicotinamide adenine dinucleotide - reduced + trans-Tetradec-2-enoyl-[acyl-carrier protein] -> Myristoyl-ACP (n-C14:0ACP) + Nicotinamide adenine dinucleotide in the cytosol. enoyl-[acyl-carrier-protein] reductase (NADH) (n-C14:0) (EC 1.3.1.9), encoded by UY9_RS12300.
- proton + Malonyl-[acyl-carrier protein] + Myristoyl-ACP (n-C14:0ACP) -> 3-Oxohexadecanoyl-[acyl-carrier protein] + acyl carrier protein + Carbon dioxide in the cytosol. 3-oxoacyl-[acyl-carrier-protein] synthase (n-C16:0) (EC 2.3.1.41), encoded by (UY9_RS16860 or UY9_RS12500) and (UY9_RS12505 or UY9_RS13045).
- 3-Oxohexadecanoyl-[acyl-carrier protein] + proton + Nicotinamide adenine dinucleotide phosphate - reduced <-> R-3-hydroxypalmitoyl-[acyl-carrier protein] + Nicotinamide adenine dinucleotide phosphate in the cytosol. 3-oxoacyl-[acyl-carrier-protein] reductase (n-C16:0) (EC 1.1.1.100), encoded by UY9_RS06720 or UY9_RS16850 or UY9_RS04965 or UY9_RS00815 or UY9_RS19695.
- proton + Nicotinamide adenine dinucleotide phosphate - reduced + trans-Tetradec-2-enoyl-[acyl-carrier protein] -> Myristoyl-ACP (n-C14:0ACP) + Nicotinamide adenine dinucleotide phosphate in the cytosol. enoyl-[acyl-carrier-protein] reductase (NADPH) (n-C14:0) (EC 1.3.1.10), encoded by UY9_RS18110.
- 14-methyl-trans-pentadec-2-enoyl-ACP + proton + Nicotinamide adenine dinucleotide phosphate - reduced -> 14-methyl-pentadecanoyl-ACP + Nicotinamide adenine dinucleotide phosphate in the cytosol. 14mtpentdec2eACP[c][e]:nad[c]P+ oxidoreductase (A-specific) (EC 1.3.1.10), encoded by UY9_RS18110.
- 14-methyl-trans-pentadec-2-enoyl-ACP + proton + Nicotinamide adenine dinucleotide - reduced -> 14-methyl-pentadecanoyl-ACP + Nicotinamide adenine dinucleotide in the cytosol. 14-methyl-trans-pentadec-2-enoyl-ACPNAD+ oxidoreductase (A-specific) (EC 1.3.1.9), encoded by UY9_RS12300.
- proton + Nicotinamide adenine dinucleotide - reduced + trans-Hexadec-2-enoyl-[acyl-carrier protein] -> Nicotinamide adenine dinucleotide + Palmitoyl-ACP (n-C16:0ACP) in the cytosol. enoyl-[acyl-carrier-protein] reductase (NADH) (n-C16:0) (EC 1.3.1.9), encoded by UY9_RS12300.
- proton + Malonyl-[acyl-carrier protein] + Palmitoyl-ACP (n-C16:0ACP) -> 3-Oxooctadecanoyl-[acyl-carrier protein] + acyl carrier protein + Carbon dioxide in the cytosol. 3-oxoacyl-[acyl-carrier-protein] synthase (n-C18:0) (EC 2.3.1.41), encoded by (UY9_RS12505 or UY9_RS13045) and (UY9_RS12500 or UY9_RS16860).
- 3-Oxooctadecanoyl-[acyl-carrier protein] + proton + Nicotinamide adenine dinucleotide phosphate - reduced <-> (R)-3-Hydroxyoctadecanoyl-[acyl-carrier protein] + Nicotinamide adenine dinucleotide phosphate in the cytosol. 3-oxoacyl-[acyl-carrier-protein] reductase (n-C18:0) (EC 1.1.1.100), encoded by UY9_RS19695 or UY9_RS00815 or UY9_RS06720 or UY9_RS16850 or UY9_RS04965.
- proton + Nicotinamide adenine dinucleotide phosphate - reduced + trans-Hexadec-2-enoyl-[acyl-carrier protein] -> Nicotinamide adenine dinucleotide phosphate + Palmitoyl-ACP (n-C16:0ACP) in the cytosol. enoyl-[acyl-carrier-protein] reductase (NADPH) (n-C16:0) (EC 1.3.1.10), encoded by UY9_RS18110.
- proton + Nicotinamide adenine dinucleotide - reduced + trans-octadec-2-enoyl-[acyl-carrier protein] -> Nicotinamide adenine dinucleotide + Octadecanoyl-ACP (n-C18:0ACP) in the cytosol. enoyl-[acyl-carrier-protein] reductase (NADH) (n-C18:0) (EC 1.3.1.9), encoded by UY9_RS12300.
- proton + Nicotinamide adenine dinucleotide phosphate - reduced + trans-octadec-2-enoyl-[acyl-carrier protein] -> Nicotinamide adenine dinucleotide phosphate + Octadecanoyl-ACP (n-C18:0ACP) in the cytosol. enoyl-[acyl-carrier-protein] reductase (NADPH) (n-C18:0) (EC 1.3.1.10), encoded by UY9_RS18110.
- But-2-enoyl-[acyl-carrier protein] + proton + Nicotinamide adenine dinucleotide - reduced -> Butyryl-ACP (n-C4:0ACP) + Nicotinamide adenine dinucleotide in the cytosol. enoyl-[acyl-carrier-protein] reductase (NADH) (n-C4:0) (EC 1.3.1.9), encoded by UY9_RS12300.
- Butyryl-ACP (n-C4:0ACP) + proton + Malonyl-[acyl-carrier protein] -> 3-Oxohexanoyl-[acyl-carrier protein] + acyl carrier protein + Carbon dioxide in the cytosol. 3-oxoacyl-[acyl-carrier-protein] synthase (n-C6:0) (EC 2.3.1.41), encoded by (UY9_RS16860 or UY9_RS12500) and (UY9_RS13045 or UY9_RS12505).
- 3-Oxohexanoyl-[acyl-carrier protein] + proton + Nicotinamide adenine dinucleotide phosphate - reduced <-> (R)-3-Hydroxyhexanoyl-[acyl-carrier protein] + Nicotinamide adenine dinucleotide phosphate in the cytosol. 3-oxoacyl-[acyl-carrier-protein] reductase (n-C6:0) (EC 1.1.1.100), encoded by UY9_RS06720 or UY9_RS16850 or UY9_RS04965 or UY9_RS00815 or UY9_RS19695.
- But-2-enoyl-[acyl-carrier protein] + proton + Nicotinamide adenine dinucleotide phosphate - reduced -> Butyryl-ACP (n-C4:0ACP) + Nicotinamide adenine dinucleotide phosphate in the cytosol. enoyl-[acyl-carrier-protein] reductase (NADPH) (n-C4:0) (EC 1.3.1.10), encoded by UY9_RS18110.
- 4-methyl-trans-pent-2-enoyl-ACP + proton + Nicotinamide adenine dinucleotide phosphate - reduced -> 4-methyl-pentanoyl-ACP + Nicotinamide adenine dinucleotide phosphate in the cytosol. 4mtpent2eACP[c][e]:nad[c]P+ oxidoreductase (A-specific) (EC 1.3.1.10), encoded by UY9_RS18110.
- 4-methyl-pentanoyl-ACP + proton + Malonyl-[acyl-carrier protein] -> 6-methyl-3-oxo-heptanoyl-ACP + acyl carrier protein + Carbon dioxide in the cytosol. 4-methyl-pentanoyl-ACPmalonyl-[acyl-carrier-protein] C-acyltransferase (decarboxylating) (EC 2.3.1.41), encoded by (UY9_RS16860 or UY9_RS12500) and (UY9_RS13045 or UY9_RS12505).
- 6-methyl-3-oxo-heptanoyl-ACP + proton + Nicotinamide adenine dinucleotide phosphate - reduced <-> 6-methyl-3-hydroxy-heptanoyl-ACP + Nicotinamide adenine dinucleotide phosphate in the cytosol. 6-methyl-3-oxo-heptanoyl-ACPNADP+ oxidoreductase (EC 1.1.1.100), encoded by UY9_RS19695 or UY9_RS00815 or UY9_RS16850 or UY9_RS06720 or UY9_RS04965.
- 4-methyl-trans-pent-2-enoyl-ACP + proton + Nicotinamide adenine dinucleotide - reduced -> 4-methyl-pentanoyl-ACP + Nicotinamide adenine dinucleotide in the cytosol. 4-methyl-trans-pent-2-enoyl-ACPNAD+ oxidoreductase (A-specific) (EC 1.3.1.9), encoded by UY9_RS12300.
- proton + Nicotinamide adenine dinucleotide - reduced + trans-Hex-2-enoyl-[acyl-carrier protein] -> Hexanoyl-ACP (n-C6:0ACP) + Nicotinamide adenine dinucleotide in the cytosol. enoyl-[acyl-carrier-protein] reductase (NADH) (n-C6:0) (EC 1.3.1.9), encoded by UY9_RS12300.
- proton + Hexanoyl-ACP (n-C6:0ACP) + Malonyl-[acyl-carrier protein] -> 3-Oxooctanoyl-[acyl-carrier protein] + acyl carrier protein + Carbon dioxide in the cytosol. 3-oxoacyl-[acyl-carrier-protein] synthase (n-C8:0) (EC 2.3.1.41), encoded by (UY9_RS12505 or UY9_RS13045) and (UY9_RS12500 or UY9_RS16860).
- 3-Oxooctanoyl-[acyl-carrier protein] + proton + Nicotinamide adenine dinucleotide phosphate - reduced <-> (R)-3-Hydroxyoctanoyl-[acyl-carrier protein] + Nicotinamide adenine dinucleotide phosphate in the cytosol. 3-oxoacyl-[acyl-carrier-protein] reductase (n-C8:0) (EC 1.1.1.100), encoded by UY9_RS19695 or UY9_RS00815 or UY9_RS16850 or UY9_RS06720 or UY9_RS04965.
- proton + Nicotinamide adenine dinucleotide phosphate - reduced + trans-Hex-2-enoyl-[acyl-carrier protein] -> Hexanoyl-ACP (n-C6:0ACP) + Nicotinamide adenine dinucleotide phosphate in the cytosol. enoyl-[acyl-carrier-protein] reductase (NADPH) (n-C6:0) (EC 1.3.1.10), encoded by UY9_RS18110.
- 6-methyl-trans-hept-2-enoyl-ACP + proton + Nicotinamide adenine dinucleotide phosphate - reduced -> 6-methyl-heptanoyl-ACP + Nicotinamide adenine dinucleotide phosphate in the cytosol. 6mthept2eACP[c][e]:nad[c]P+ oxidoreductase (A-specific) (EC 1.3.1.10), encoded by UY9_RS18110.
- 6-methyl-heptanoyl-ACP + proton + Malonyl-[acyl-carrier protein] -> 8-methyl-3-oxo-nonanoyl-ACP + acyl carrier protein + Carbon dioxide in the cytosol. 6-methyl-heptanoyl-ACPmalonyl-[acyl-carrier-protein] C-acyltransferase (decarboxylating) (EC 2.3.1.41), encoded by (UY9_RS12505 or UY9_RS13045) and (UY9_RS16860 or UY9_RS12500).
- 8-methyl-3-oxo-nonanoyl-ACP + proton + Nicotinamide adenine dinucleotide phosphate - reduced <-> 8-methyl-3-hydroxy-nonanoyl-ACP + Nicotinamide adenine dinucleotide phosphate in the cytosol. 8-methyl-3-oxo-nonanoyl-ACPNADP+ oxidoreductase (EC 1.1.1.100), encoded by UY9_RS19695 or UY9_RS00815 or UY9_RS04965 or UY9_RS16850 or UY9_RS06720.
- 6-methyl-trans-hept-2-enoyl-ACP + proton + Nicotinamide adenine dinucleotide - reduced -> 6-methyl-heptanoyl-ACP + Nicotinamide adenine dinucleotide in the cytosol. 6-methyl-trans-hept-2-enoyl-ACPNAD+ oxidoreductase (A-specific) (EC 1.3.1.9), encoded by UY9_RS12300.
- proton + Nicotinamide adenine dinucleotide - reduced + trans-Oct-2-enoyl-[acyl-carrier protein] -> Nicotinamide adenine dinucleotide + Octanoyl-ACP (n-C8:0ACP) in the cytosol. enoyl-[acyl-carrier-protein] reductase (NADH) (n-C8:0) (EC 1.3.1.9), encoded by UY9_RS12300.
- proton + Malonyl-[acyl-carrier protein] + Octanoyl-ACP (n-C8:0ACP) -> 3-Oxodecanoyl-[acyl-carrier protein] + acyl carrier protein + Carbon dioxide in the cytosol. 3-oxoacyl-[acyl-carrier-protein] synthase (n-C10:0) (EC 2.3.1.41), encoded by (UY9_RS12505 or UY9_RS13045) and (UY9_RS12500 or UY9_RS16860).
- 3-Oxodecanoyl-[acyl-carrier protein] + proton + Nicotinamide adenine dinucleotide phosphate - reduced <-> (R)-3-Hydroxydecanoyl-[acyl-carrier protein] + Nicotinamide adenine dinucleotide phosphate in the cytosol. 3-oxoacyl-[acyl-carrier-protein] reductase (n-C10:0) (EC 1.1.1.100), encoded by UY9_RS04965 or UY9_RS16850 or UY9_RS06720 or UY9_RS00815 or UY9_RS19695.
- proton + Nicotinamide adenine dinucleotide phosphate - reduced + trans-Oct-2-enoyl-[acyl-carrier protein] -> Nicotinamide adenine dinucleotide phosphate + Octanoyl-ACP (n-C8:0ACP) in the cytosol. enoyl-[acyl-carrier-protein] reductase (NADPH) (n-C8:0) (EC 1.3.1.10), encoded by UY9_RS18110.
- 8-methyl-trans-non-2-enoyl-ACP + proton + Nicotinamide adenine dinucleotide phosphate - reduced -> 8-methyl-nonanoyl-ACP + Nicotinamide adenine dinucleotide phosphate in the cytosol. 8mtnon2eACP[c][e]:nad[c]P+ oxidoreductase (A-specific) (EC 1.3.1.10), encoded by UY9_RS18110.
- 8-methyl-nonanoyl-ACP + proton + Malonyl-[acyl-carrier protein] -> 10-methyl-3-oxo-undecanoyl-ACP + acyl carrier protein + Carbon dioxide in the cytosol. 8-methyl-nonanoyl-ACPmalonyl-[acyl-carrier-protein] C-acyltransferase (decarboxylating) (EC 2.3.1.41), encoded by (UY9_RS13045 or UY9_RS12505) and (UY9_RS16860 or UY9_RS12500).
- 10-methyl-3-oxo-undecanoyl-ACP + proton + Nicotinamide adenine dinucleotide phosphate - reduced <-> 10-methyl-3-hydroxy-undecanoyl-ACP + Nicotinamide adenine dinucleotide phosphate in the cytosol. 10-methyl-3-oxo-undecanoyl-ACPNADP+ oxidoreductase (EC 1.1.1.100), encoded by UY9_RS16850 or UY9_RS06720 or UY9_RS04965 or UY9_RS00815 or UY9_RS19695.
- 8-methyl-trans-non-2-enoyl-ACP + proton + Nicotinamide adenine dinucleotide - reduced -> 8-methyl-nonanoyl-ACP + Nicotinamide adenine dinucleotide in the cytosol. 8-methyl-trans-non-2-enoyl-ACPNAD+ oxidoreductase (A-specific) (EC 1.3.1.9), encoded by UY9_RS12300.
- 2-Methylprop-2-enoyl-CoA + Water -> (S)-3-Hydroxyisobutyryl-CoA in the cytosol. 3-hydroxyacyl-CoA dehydratase (3-hydroxyisobutyryl-CoA) (EC 4.2.1.17), encoded by UY9_RS01220 or WP_003327703.1 or UY9_RS19070 or WP_003325180.1 or WP_003328842.1 or WP_003327763.1 or WP_003328841.1.
- (R)-3-hydroxybutanoyl-CoA(4-) <-> crotonoyl-CoA(4-) + Water in the cytosol. 3-hydroxyacyl-CoA ((R)-3-hydroxybutanoyl-CoA) (EC 4.2.1.55), encoded by WP_003328767.1.
- (S)-3-hydroxybutanoyl-CoA(4-) <-> crotonoyl-CoA(4-) + Water in the cytosol. 3-hydroxyacyl-CoA dehydratase (3-hydroxybutanoyl-CoA) (EC 4.2.1.17), encoded by WP_003325180.1 or UY9_RS19070 or WP_003327703.1 or UY9_RS01220 or WP_003327763.1 or WP_003328841.1 or WP_003328842.1.
- 2-methylcrotonoyl-CoA(4-) + Water <-> (2S,3S)-3-hydroxy-2-methylbutanoyl-CoA(4-) in the cytosol. 2-Methylprop-2-enoyl-CoA (2-Methylbut-2-enoyl-CoA) (EC 4.2.1.17), encoded by (WP_003327763.1 or WP_003328841.1 or WP_003328842.1 or WP_003325180.1 or UY9_RS19070 or WP_003327703.1 or UY9_RS01220) or UY9_RS09895.
- (2S,3S)-3-hydroxy-2-methylbutanoyl-CoA(4-) + Nicotinamide adenine dinucleotide <-> 2-methylacetoacetyl-CoA(4-) + proton + Nicotinamide adenine dinucleotide - reduced in the cytosol. 3-hydroxyacyl-CoA dehydrogenase (2-Methylacetoacetyl-CoA) (EC 1.1.1.35), encoded by ((UY9_RS09895 or WP_003327006.1) and UY9_RS09895) or (UY9_RS09895 or WP_003327006.1).
- ATP + Coenzyme A + tetradecanoate (n-C14:0) -> AMP + Diphosphate + Tetradecanoyl-CoA (n-C14:0CoA) in the cytosol. Fatty-Acid- Coenzyme A Ligase (Tetradecanoate) (EC 6.2.1.3), encoded by UY9_RS14080 or UY9_RS13010 or UY9_RS18685 or WP_003325178.1 or UY9_RS15335 or UY9_RS05595 or UY9_RS01210 or UY9_RS05610 or WP_003327720.1.
- ATP + Coenzyme A + Hexadecanoate (n-C16:0) -> AMP + Palmitoyl-CoA (n-C16:0CoA) + Diphosphate in the cytosol. C160 Fatty Acid Activation (EC 6.2.1.3), encoded by UY9_RS05595 or UY9_RS15335 or WP_003327720.1 or UY9_RS05610 or UY9_RS01210 or UY9_RS14080 or UY9_RS13010 or WP_003325178.1 or UY9_RS18685.
- ATP + Coenzyme A + Hexadecenoate (n-C16:1) <-> AMP + Hexadecenoyl-CoA (n-C16:1CoA) + Diphosphate in the cytosol. Fatty-Acid- Coenzyme A Ligase (Hexadecenoate), encoded by UY9_RS13010 or UY9_RS14080 or UY9_RS18685 or WP_003325178.1 or UY9_RS15335 or UY9_RS05595 or UY9_RS01210 or UY9_RS05610 or WP_003327720.1.
- ATP + Coenzyme A + octadecanoate (n-C18:0) -> AMP + Diphosphate + Stearoyl-CoA (n-C18:0CoA) in the cytosol. C180 Fatty Acid Activation (EC 6.2.1.3), encoded by UY9_RS15335 or UY9_RS05595 or UY9_RS01210 or UY9_RS05610 or WP_003327720.1 or UY9_RS14080 or UY9_RS13010 or UY9_RS18685 or WP_003325178.1.
- ATP + Coenzyme A + octadecenoate (n-C18:1) -> AMP + Octadecenoyl-CoA (n-C18:1CoA) + Diphosphate in the cytosol. C181 Fatty Acid Activation (EC 6.2.1.3), encoded by UY9_RS14080 or UY9_RS13010 or UY9_RS18685 or WP_003325178.1 or UY9_RS05595 or UY9_RS15335 or UY9_RS05610 or WP_003327720.1 or UY9_RS01210.
- ATP + Coenzyme A + Fatty acid (Anteiso-C15:0) <-> fa4coa,Anteiso-C15:0 CoA Anteisopentadecanoyl-CoA + AMP + Diphosphate in the cytosol. fatty-acid--CoA ligase (ANTEISO15) (EC 6.2.1.3), encoded by UY9_RS14080 or UY9_RS13010 or UY9_RS18685 or WP_003325178.1 or UY9_RS15335 or UY9_RS05595 or UY9_RS01210 or UY9_RS05610 or WP_003327720.1.
- ATP + Coenzyme A + Fatty acid (Anteiso-C17:0) <-> fa12coa,Anteiso-C17:0 CoA Anteisoheptadecanoyl-CoA + AMP + Diphosphate in the cytosol. fatty-acid--CoA ligase (ANTEISO17) (EC 6.2.1.3), encoded by UY9_RS14080 or UY9_RS13010 or UY9_RS18685 or WP_003325178.1 or UY9_RS15335 or UY9_RS05595 or UY9_RS01210 or UY9_RS05610 or WP_003327720.1.
- ATP + Coenzyme A + Fatty acid (Iso-C14:0) <-> AMP + fa1coa,Iso-C14:0 CoA Isotetradecanoyl-CoA + Diphosphate in the cytosol. fatty-acid--CoA ligase (ISO14) (EC 6.2.1.3), encoded by UY9_RS15335 or UY9_RS05595 or UY9_RS01210 or WP_003327720.1 or UY9_RS05610 or UY9_RS14080 or UY9_RS13010 or WP_003325178.1 or UY9_RS18685.
- ATP + Coenzyme A + Fatty acid (Iso-C15:0) <-> AMP + fa3coa,Iso-C15:0 CoA Isopentadecanoyl-CoA + Diphosphate in the cytosol. fatty-acid--CoA ligase (ISO15) (EC 6.2.1.3), encoded by UY9_RS05610 or WP_003327720.1 or UY9_RS01210 or UY9_RS05595 or UY9_RS15335 or UY9_RS18685 or WP_003325178.1 or UY9_RS14080 or UY9_RS13010.
- ATP + Coenzyme A + Fatty acid (iso-C16:0) <-> AMP + fa6coa,Iso-C16:0 CoA Isohexadecanoyl-CoA + Diphosphate in the cytosol. fatty-acid--CoA ligase (ISO16) (EC 6.2.1.3), encoded by UY9_RS18685 or WP_003325178.1 or UY9_RS14080 or UY9_RS13010 or UY9_RS05610 or WP_003327720.1 or UY9_RS01210 or UY9_RS05595 or UY9_RS15335.
- ATP + Coenzyme A + Fatty acid (Iso-C17:0) <-> AMP + fa11coa, Iso-C17:0 CoA Isoheptadecanoyl-CoA + Diphosphate in the cytosol. fatty-acid--CoA ligase (ISO17) (EC 6.2.1.3), encoded by UY9_RS15335 or UY9_RS05595 or UY9_RS01210 or WP_003327720.1 or UY9_RS05610 or UY9_RS14080 or UY9_RS13010 or WP_003325178.1 or UY9_RS18685.
- Acetoacetyl-CoA + proton + Nicotinamide adenine dinucleotide - reduced <-> (S)-3-hydroxybutanoyl-CoA(4-) + Nicotinamide adenine dinucleotide in the cytosol. 3-hydroxyacyl-CoA dehydrogenase (acetoacetyl-CoA) (EC 1.1.1.35), encoded by (UY9_RS09895 and (UY9_RS09895 or WP_003327006.1)) or (UY9_RS09895 or WP_003327006.1).
- 3-Oxohexanoyl-CoA + proton + Nicotinamide adenine dinucleotide - reduced <-> (S)-3-Hydroxyhexanoyl-CoA + Nicotinamide adenine dinucleotide in the cytosol. 3-hydroxyacyl-CoA dehydrogenase (3-oxohexanoyl-CoA) (EC 1.1.1.35), encoded by (UY9_RS09895 and (UY9_RS09895 or WP_003327006.1)) or (UY9_RS09895 or WP_003327006.1).
- 3-Oxooctanoyl-CoA + proton + Nicotinamide adenine dinucleotide - reduced <-> (S)-3-Hydroxyoctanoyl-CoA + Nicotinamide adenine dinucleotide in the cytosol. 3-hydroxyacyl-CoA dehydrogenase (3-oxooctanoyl-CoA) (EC 1.1.1.35), encoded by ((UY9_RS09895 or WP_003327006.1) and UY9_RS09895) or (UY9_RS09895 or WP_003327006.1).
- (S)-3-Hydroxyoctanoyl-CoA <-> Water + trans-Oct-2-enoyl-CoA in the cytosol. 3-hydroxyacyl-CoA dehydratase (3-hydroxyoctanoyl-CoA) (EC 4.2.1.17), encoded by WP_003328841.1 or WP_003327763.1 or WP_003328842.1 or WP_003325180.1 or WP_003327703.1 or UY9_RS01220 or UY9_RS19070.
- 3-Oxodecanoyl-CoA + proton + Nicotinamide adenine dinucleotide - reduced <-> (S)-3-Hydroxydecanoyl-CoA + Nicotinamide adenine dinucleotide in the cytosol. 3-hydroxyacyl-CoA dehydrogenase (3-oxodecanoyl-CoA) (EC 1.1.1.35), encoded by ((UY9_RS09895 or WP_003327006.1) and UY9_RS09895) or (WP_003327006.1 or UY9_RS09895).
- (S)-3-Hydroxydecanoyl-CoA <-> trans-Dec-2-enoyl-CoA + Water in the cytosol. 3-hydroxyacyl-CoA dehydratase (3-hydroxydecanoyl-CoA) (EC 4.2.1.17), encoded by WP_003328842.1 or WP_003328841.1 or WP_003327763.1 or UY9_RS19070 or UY9_RS01220 or WP_003327703.1 or WP_003325180.1.
- 3-Oxododecanoyl-CoA + proton + Nicotinamide adenine dinucleotide - reduced <-> (S)-3-Hydroxydodecanoyl-CoA + Nicotinamide adenine dinucleotide in the cytosol. 3-hydroxyacyl-CoA dehydrogenase (3-oxododecanoyl-CoA) (EC 1.1.1.35), encoded by ((WP_003327006.1 or UY9_RS09895) and UY9_RS09895) or (WP_003327006.1 or UY9_RS09895).
- (S)-3-Hydroxydodecanoyl-CoA <-> trans-Dodec-2-enoyl-CoA + Water in the cytosol. 3-hydroxyacyl-CoA dehydratase (3-hydroxydodecanoyl-CoA) (EC 4.2.1.17), encoded by UY9_RS19070 or WP_003327703.1 or UY9_RS01220 or WP_003325180.1 or WP_003328842.1 or WP_003327763.1 or WP_003328841.1.
- 3-Oxotetradecanoyl-CoA + proton + Nicotinamide adenine dinucleotide - reduced <-> (S)-3-Hydroxytetradecanoyl-CoA + Nicotinamide adenine dinucleotide in the cytosol. 3-hydroxyacyl-CoA dehydrogenase (3-oxotetradecanoyl-CoA) (EC 1.1.1.35), encoded by (UY9_RS09895 and (UY9_RS09895 or WP_003327006.1)) or (UY9_RS09895 or WP_003327006.1).
- (S)-3-Hydroxytetradecanoyl-CoA <-> Water + trans-Tetradec-2-enoyl-CoA in the cytosol. 3-hydroxyacyl-CoA dehydratase (3-hydroxytetradecanoyl-CoA) (EC 4.2.1.17), encoded by WP_003328842.1 or WP_003327763.1 or WP_003328841.1 or UY9_RS01220 or WP_003327703.1 or UY9_RS19070 or WP_003325180.1.
- 3-oxopalmitoyl-CoA(4-) + proton + Nicotinamide adenine dinucleotide - reduced <-> (S)-3-Hydroxyhexadecanoyl-CoA + Nicotinamide adenine dinucleotide in the cytosol. 3-hydroxyacyl-CoA dehydrogenase (3-oxohexadecanoyl-CoA) (EC 1.1.1.35), encoded by (UY9_RS09895 and (UY9_RS09895 or WP_003327006.1)) or (WP_003327006.1 or UY9_RS09895).
- (S)-3-Hydroxyhexadecanoyl-CoA <-> Water + trans-Hexadec-2-enoyl-CoA in the cytosol. 3-hydroxyacyl-CoA dehydratase (3-hydroxyhexadecanoyl-CoA) (EC 4.2.1.17), encoded by WP_003328842.1 or WP_003327763.1 or WP_003328841.1 or UY9_RS19070 or UY9_RS01220 or WP_003327703.1 or WP_003325180.1.
- (3S)-3-Hydroxyadipyl-CoA + Nicotinamide adenine dinucleotide -> proton + Nicotinamide adenine dinucleotide - reduced + 3-Oxoadipyl-CoA in the cytosol. 3-hydroxyadipyl-CoA dehydrogenase (NADH) (EC 1.1.1.35), encoded by ((WP_003327006.1 or UY9_RS09895) and UY9_RS09895) or (WP_003327006.1 or UY9_RS09895).
- Acetyl-ACP + proton + Malonyl-[acyl-carrier protein] -> acyl carrier protein + Acetoacetyl-ACP + Carbon dioxide in the cytosol. beta-ketoacyl-ACP synthase (EC 2.3.1.41), encoded by (UY9_RS16860 or UY9_RS12500) and (UY9_RS12505 or UY9_RS13045).
- Acetoacetyl-ACP + proton + Nicotinamide adenine dinucleotide phosphate - reduced <-> (3R)-3-Hydroxyacyl-[acyl-carrier protein] + Nicotinamide adenine dinucleotide phosphate in the cytosol. 3-oxoacyl-[acyl-carrier-protein] reductase (n-C4:0) (EC 1.1.1.100), encoded by UY9_RS04965 or UY9_RS06720 or UY9_RS16850 or UY9_RS00815 or UY9_RS19695.

Subsystem: Fatty acid synthesis